Transport, Inner Membrane in an organism or community that the file does not name
Subsystem of ModelinRefCondition_mgdg161_c (bgoli/cbmpy-dev), a genome-scale metabolic model of an organism or community that the file does not name. It holds 23 reactions.
The model file names no subsystems; reactions are grouped by the subsystem or pathway that their identifiers have in BiGG, VMH, KEGG or MetaCyc, so a group may be only a fragment of its pathway.

- L-Glutamate [periplasm] + Sodium [periplasm] → L-Glutamate [cytosol] + Sodium [cytosol]. Na+/glutamate symport (periplasm), no gene assigned.
- H2 [periplasm] ⇌ H2 [cytosol]. hydrogen transport, no gene assigned.
- H+ [periplasm] + Mn2+ [periplasm] → H+ [cytosol] + Mn2+ [cytosol]. manganese (Mn+2) transport in via proton symport (periplasm), no gene assigned.
- ATP [cytosol] + H2O [cytosol] + Bicarbonate [periplasm] → ADP [cytosol] + H+ [cytosol] + Bicarbonate [cytosol] + Phosphate [cytosol]. Bicarbonate transport via ABC system (periplasm), no gene assigned.
- Sodium [periplasm] + Bicarbonate [periplasm] → Bicarbonate [cytosol] + Sodium [cytosol]. Bicarbonate transport (Na/HCO3 cotransport periplasme), no gene assigned.
- ATP [cytosol] + H2O [cytosol] + L-Histidine [periplasm] → ADP [cytosol] + H+ [cytosol] + Phosphate [cytosol] + L-Histidine [cytosol]. L-histidine transport via ABC system (periplasm) (EC 3.6.3.21), no gene assigned.
- H+ [periplasm] + Putrescine [periplasm] → H+ [cytosol] + Putrescine [cytosol]. putrescine transport in via proton symport, no gene assigned.
- ATP [cytosol] + H2O [cytosol] + L-Proline [periplasm] → ADP [cytosol] + H+ [cytosol] + Phosphate [cytosol] + L-Proline [cytosol]. L-proline transport via ABC system (periplasm), no gene assigned.
- H+ [periplasm] + Acetate [periplasm] ⇌ H+ [cytosol] + Acetate [cytosol]. acetate reversible transport via proton symport (periplasm), no gene assigned.
- ATP [cytosol] + H2O [cytosol] + L-Alanine [periplasm] → ADP [cytosol] + H+ [cytosol] + Phosphate [cytosol] + L-Alanine [cytosol]. L-alanine transport via ABC system (periplasm), no gene assigned.
- H+ [periplasm] + D-Glucose [periplasm] ⇌ D-Glucose [cytosol] + H+ [cytosol]. D-glucose transport in via proton symport (periplasm), no gene assigned.
- ATP [cytosol] + H2O [cytosol] + Putrescine [periplasm] → ADP [cytosol] + H+ [cytosol] + Phosphate [cytosol] + Putrescine [cytosol]. putrescine transport via ABC system (periplasm) (EC 3.6.3.31), no gene assigned.
- ATP [cytosol] + H2O [cytosol] + L-Leucine [periplasm] → ADP [cytosol] + H+ [cytosol] + Phosphate [cytosol] + L-Leucine [cytosol]. L-leucine transport via ABC system (periplasm), no gene assigned.
- CO2 [cytosol] → CO2 [periplasm]. CO2 transport via diffusion ( cytosol to periplasm ), no gene assigned.
- ATP [cytosol] + H2O [cytosol] + L-Arginine [periplasm] → ADP [cytosol] + H+ [cytosol] + Phosphate [cytosol] + L-Arginine [cytosol]. L-arginine transport via ABC system (periplasm) (EC 3.6.3.21), no gene assigned.
- Carbon monoxide [periplasm] ⇌ Carbon monoxide [cytosol]. co transport via diffusion (periplasm to cytosol), no gene assigned.
- ATP [cytosol] + H2O [cytosol] + L-Lysine [periplasm] → ADP [cytosol] + H+ [cytosol] + Phosphate [cytosol] + L-Lysine [cytosol]. L-lysine transport via ABC system (periplasm) (EC 3.6.3.21), no gene assigned.
- ATP [cytosol] + H2O [cytosol] + Calcium [periplasm] → ADP [cytosol] + H+ [cytosol] + Phosphate [cytosol] + Calcium [cytosol]. calcium transport via ABC system (periplasm) (EC 3.6.3, 3.6.3.8), no gene assigned.
- ATP [cytosol] + H2O [cytosol] + Nitrate [periplasm] → ADP [cytosol] + H+ [cytosol] + Phosphate [cytosol] + Nitrate [cytosol]. Nitrate transport via ABC system (periplasm) (EC 3.6.3.26), no gene assigned.
- ATP [cytosol] + H2O [cytosol] + Spermidine [periplasm] → ADP [cytosol] + H+ [cytosol] + Phosphate [cytosol] + Spermidine [cytosol]. spermidine transport via ABC system (periplasm) (EC 3.6.3.31), no gene assigned.
- H2O [periplasm] ⇌ H2O [cytosol]. H2O transport via diffusion (periplasm), no gene assigned.
- ATP [cytosol] + H2O [cytosol] + L-Glutamine [periplasm] → ADP [cytosol] + H+ [cytosol] + Phosphate [cytosol] + L-Glutamine [cytosol]. L-glutamine transport via ABC system (periplasm) (EC 3.6.3.21), no gene assigned.
- H+ [periplasm] + Cyanate [periplasm] → H+ [cytosol] + Cyanate [cytosol]. Cyanate transport via proton symport (periplasm), no gene assigned.